Path2Models BMID000000141624: Sphingolipid metabolism
Organism: Caldivirga maquilingensis (strain ATCC 700844 / DSM 13496 / JCM 10307 / IC-167)
3 reactions and 3 genes.
The model assigns no subsystems; reactions are grouped by the KEGG pathway of their KEGG reaction, so a group may be only a fragment of its pathway. Arrows are two-way because the pipeline did not curate directions.

reaction | equation | compartment | EC | gene rule | PMID
MNXR54757_i: Digalactosylceramide galactohydrolase | H2O + lactosyl-N-acylsphingosine <=> D-galactosyl-N-acylsphingosine + D-galactopyranose | intracellular | 3.2.1.22 | CMAQ_RS04235 or CMAQ_RS06245 | -
MNXR59478_i: R06099 | H2O + lactosyl-N-acylsphingosine <=> beta-D-glucosyl-(1<->1)-ceramide + D-galactopyranose | intracellular | 3.2.1.23 | bgaS | -
MNXR57570_i: UDP-galactose:beta-D-glucosyl-(1<->1)-ceramide beta-1,4-galactosyltransferase | H(+) + UDP + lactosyl-N-acylsphingosine <=> beta-D-glucosyl-(1<->1)-ceramide + UDP-alpha-D-galactose | intracellular | 2.4.1.274, 2.4.1.275 | bgaS | -